One subsystem of 183670.0 (lanl/friendlyNets), a genome-scale metabolic model of Macromonas bipunctata: 9 reactions and 6 genes.
The model file names no subsystems; reactions are grouped by the subsystem or pathway that their identifiers have in BiGG, VMH, KEGG or MetaCyc, so a group may be only a fragment of its pathway.

1. ATP:4-amino-5-hydroxymethyl-2-methylpyrimidine 5-phosphotransferase, EC 2.7.1.49
   Toxopyrimidine + ATP → 4-Amino-5-phosphomethyl-2-methylpyrimidine + ADP + H+  (cytosol)
   Genes: WP_101101720.1

2. ATP:4-amino-2-methyl-5-phosphomethylpyrimidine phosphotransferase, EC 2.7.4.7
   ATP + H+ + 4-Amino-5-phosphomethyl-2-methylpyrimidine → ADP + 4-Amino-2-methyl-5-diphosphomethylpyrimidine  (cytosol)
   Genes: WP_101101720.1

3. 2-methyl-4-amino-5-hydroxymethylpyrimidine-diphosphate:4-methyl-5-(2-phosphoethyl)-thiazole 2-methyl-4-aminopyridine-5-methenyltransferase, EC 2.5.1.3
   4-Methyl-5--2-phosphoethyl-thiazole + 4-Amino-2-methyl-5-diphosphomethylpyrimidine → Thiamine phosphate + PPi  (cytosol)
   Genes: WP_101101712.1

4. ATP:thiamin-phosphate phosphotransferase, EC 2.7.4.16
   ATP + H+ + Thiamine phosphate → ADP + TPP  (cytosol)
   Genes: WP_101102655.1

5. thiamine-phosphate diphosphorylase, EC 2.5.1.3
   2-(2-Carboxy-4-methylthiazol-5-yl)ethyl phosphate + 2 H+ + 4-Amino-2-methyl-5-diphosphomethylpyrimidine → CO2 + PPi + Thiamine phosphate  (cytosol)
   Genes: WP_101101712.1

6. thiC (gene name), EC 4.1.99.17
   S-Adenosyl-L-methionine + AIR ⇌ CO + Formate + L-Methionine + H+ + 4-Amino-5-phosphomethyl-2-methylpyrimidine + 5'-Deoxyadenosine  (cytosol)
   Genes: WP_101102732.1

7. 1-Deoxy-D-xylulose-5-phosphate pyruvate-lyase (carboxylating), EC 2.2.1.7
   Pyruvate + H+ + Glyceraldehyde3-phosphate → CO2 + 1-deoxy-D-xylulose5-phosphate  (cytosol)
   Genes: WP_101102186.1

8. glycine oxidase, EC 1.4.3.19
   O2 + Glycine → Iminoglycine + H2O2  (cytosol)
   Genes: WP_101101718.1

9. ATP:thiamine phosphotransferase, EC 2.7.1.89
   ATP + Thiamin → ADP + H+ + Thiamine phosphate  (cytosol)

Genes: WP_101101712.1, WP_101101720.1, WP_101102186.1, WP_101102655.1, WP_101101718.1, WP_101102732.1

Subsystem: Thiamine metabolism